One subsystem of Path2Models BMID000000140915, a genome-scale metabolic model of Bacillus coagulans (strain 2-6): 24 reactions and 18 genes.
The model assigns no subsystems; reactions are grouped by the KEGG pathway of their KEGG reaction, so a group may be only a fragment of its pathway. Arrows are two-way because the pipeline did not curate directions.

reaction | equation | compartment | EC | gene rule | PMID
(S)-3-Hydroxybutanoyl-CoA hydro-lyase | H2O + crotonoyl-CoA(4-) <-> (S)-3-hydroxybutanoyl-CoA(4-) | intracellular | 4.2.1.-, 4.2.1.116, 4.2.1.17, 4.2.1.55 | BCO26_1921 or MetaCyc_GHC1_773_MONOMER or MetaCyc_GHC1_1944_MONOMER | -
(S)-3-Hydroxybutanoyl-CoA:NAD+ oxidoreductase | H(+) + NADH(2-) + acetoacetyl-CoA(4-) <-> (S)-3-hydroxybutanoyl-CoA(4-) + NAD(+) | intracellular | 1.1.1.157, 1.1.1.211, 1.1.1.35 | BCO26_2201 or BCO26_0595 | -
(S)-hydroxyhexanoyl-CoA:NAD+ oxidoreductase | H(+) + NADH(2-) + 3-oxohexanoyl-CoA <-> (S)-3-hydroxyhexanoyl-CoA + NAD(+) | intracellular | 1.1.1.211, 1.1.1.35 | BCO26_2201 | -
(S)-Hydroxyhexanoyl-CoA hydro-lyase | H2O + trans-hex-2-enoyl-CoA <-> (S)-3-hydroxyhexanoyl-CoA | intracellular | 4.2.1.-, 4.2.1.17, 4.2.1.74 | BCO26_1921 | -
(S)-hydroxyoctanoyl-CoA:NAD+ oxidoreductase | H(+) + NADH(2-) + 3-oxooctanoyl-CoA <-> (S)-3-hydroxyoctanoyl-CoA + NAD(+) | intracellular | 1.1.1.211, 1.1.1.35 | BCO26_2201 | -
(S)-Hydroxyoctanoyl-CoA hydro-lyase | H2O + trans-oct-2-enoyl-CoA <-> (S)-3-hydroxyoctanoyl-CoA | intracellular | 4.2.1.17, 4.2.1.74 | BCO26_1921 | -
(S)-hydroxydecanoyl-CoA:NAD+ oxidoreductase | H(+) + NADH(2-) + 3-oxodecanoyl-CoA <-> (S)-3-hydroxydecanoyl-CoA + NAD(+) | intracellular | 1.1.1.211, 1.1.1.35 | BCO26_2201 | -
(S)-Hydroxydecanoyl-CoA hydro-lyase | H2O + trans-dec-2-enoyl-CoA <-> (S)-3-hydroxydecanoyl-CoA | intracellular | 4.2.1.17, 4.2.1.74 | BCO26_1921 or MetaCyc_GHC1_773_MONOMER or MetaCyc_GHC1_1944_MONOMER | -
(S)-3-hydroxydodecanoyl-CoA:NAD+ oxidoreductase | H(+) + NADH(2-) + 3-oxolauroyl-CoA <-> (S)-3-hydroxylauroyl-CoA + NAD(+) | intracellular | 1.1.1.211, 1.1.1.35 | BCO26_2201 | -
(S)-3-Hydroxydodecanoyl-CoA hydro-lyase | H2O + trans-dodec-2-enoyl-CoA(4-) <-> (S)-3-hydroxylauroyl-CoA | intracellular | 4.2.1.17, 4.2.1.74 | BCO26_1921 | -
primary_alcohol:NAD+ oxidoreductase | H(+) + NADH(2-) + aldehyde <-> NAD(+) + a primary alcohol | intracellular | 1.1.1.1, 1.1.1.71 | BCO26_0370 or BCO26_0567 or BCO26_1901 or BCO26_2625 | -
(S)-3-Hydroxytetradecanoyl-CoA:NAD+ oxidoreductase | H(+) + NADH(2-) + 3-oxotetradecanoyl-CoA <-> (S)-3-hydroxytetradecanoyl-CoA + NAD(+) | intracellular | 1.1.1.211, 1.1.1.35 | BCO26_2201 | -
(S)-3-Hydroxytetradecanoyl-CoA hydro-lyase | H2O + trans-tetradec-2-enoyl-CoA <-> (S)-3-hydroxytetradecanoyl-CoA | intracellular | 4.2.1.17, 4.2.1.74 | BCO26_1921 | -
Aldehyde:NAD+ oxidoreductase | H2O + aldehyde + NAD(+) <-> 2 H(+) + NADH(2-) + fatty acid anion | intracellular | 1.2.1.3, 1.2.1.5 | BCO26_2141 or MetaCyc_GHC1_804_MONOMER or MetaCyc_GHC1_1298_MONOMER or MetaCyc_GHC1_2187_MONOMER | -
(S)-3-Hydroxyhexadecanoyl-CoA:NAD+ oxidoreductase | H(+) + NADH(2-) + 3-oxopalmitoyl-CoA(4-) <-> NAD(+) + (S)-3-hydroxypalmitoyl-CoA | intracellular | 1.1.1.211, 1.1.1.35 | BCO26_2201 | -
(S)-3-Hydroxyhexadecanoyl-CoA hydro-lyase | H2O + (E)-hexadec-2-enoyl-CoA <-> (S)-3-hydroxypalmitoyl-CoA | intracellular | 4.2.1.17, 4.2.1.74 | BCO26_1921 | -
butanoyl-CoA:acetyl-CoA C-butanoyltransferase | CoA + 3-oxohexanoyl-CoA <-> acetyl-CoA(4-) + butanoyl-CoA | intracellular | 2.3.1.155, 2.3.1.16, 2.3.1.9 | BCO26_0198 or BCO26_2834 or BCO26_2200 | -
Hexanoyl-CoA:acetyl-CoA C-acyltransferase | CoA + 3-oxooctanoyl-CoA <-> acetyl-CoA(4-) + hexanoyl-CoA | intracellular | 2.3.1.155, 2.3.1.16, 2.3.1.9 | BCO26_2200 | -
Octanoyl-CoA:acetyl-CoA C-acyltransferase | CoA + 3-oxodecanoyl-CoA <-> acetyl-CoA(4-) + octanoyl-CoA(4-) | intracellular | 2.3.1.155, 2.3.1.16, 2.3.1.9 | BCO26_2200 | -
Decanoyl-CoA:acetyl-CoA C-acyltransferase | CoA + 3-oxolauroyl-CoA <-> acetyl-CoA(4-) + decanoyl-CoA | intracellular | 2.3.1.155, 2.3.1.16, 2.3.1.9 | BCO26_2200 | -
Lauroyl-CoA:acetyl-CoA C-acyltransferase | CoA + 3-oxotetradecanoyl-CoA <-> acetyl-CoA(4-) + lauroyl-CoA(4-) | intracellular | 2.3.1.155, 2.3.1.16, 2.3.1.9 | BCO26_2200 | -
myristoyl-CoA:acetylCoA C-myristoyltransferase | CoA + 3-oxopalmitoyl-CoA(4-) <-> acetyl-CoA(4-) + myristoyl-CoA(4-) | intracellular | 2.3.1.155, 2.3.1.16, 2.3.1.9 | BCO26_2200 | -
Acetyl-CoA:acetyl-CoA C-acetyltransferase | CoA + acetoacetyl-CoA(4-) <-> 2 acetyl-CoA(4-) | intracellular | 2.3.1.16, 2.3.1.9 | BCO26_0198 or BCO26_2834 | -
Palmitate:CoA ligase (AMP-forming) | diphosphate(3-) + AMP + palmitoyl-CoA <-> palmitate + CoA + ATP | intracellular | 6.2.1.12, 6.2.1.3 | BCO26_0789 or BCO26_1923 | -

Subsystem: Fatty acid degradation